Path2Models BMID000000141628: One carbon pool by folate
Organism: Corynebacterium diphtheriae (strain HC01)
26 reactions and 24 genes.
The model assigns no subsystems; reactions are grouped by the KEGG pathway of their KEGG reaction, so a group may be only a fragment of its pathway. Arrows are two-way because the pipeline did not curate directions.

reaction | equation | compartment | EC | gene rule | PMID
MNXR16754_i: 5,10-methylenetetrahydrofolate,NADPH:dUMP C-methyltransferase | H(+) + (6R)-5,10-methylenetetrahydrofolate + dUMP + NADPH <-> dTMP + NADP(+) + (6S)-5,6,7,8-tetrahydrofolate | intracellular | 2.1.1.148 | CDHC01_1410 or MetaCyc_GHQ6_1448_MONOMER | -
MNXR5095_i: 5,10-Methylenetetrahydrofolate:dUMP C-methyltransferase | (6R)-5,10-methylenetetrahydrofolate + dUMP <-> dTMP + dihydrofolate(2-) | intracellular | 2.1.1.45 | CDHC01_0738 or MetaCyc_GHQ6_761_MONOMER | -
MNXR14705_i: 5,6,7,8-tetrahydrofolate:NAD+ oxidoreductase | H(+) + NADH(2-) + dihydrofolate(2-) <-> (6S)-5,6,7,8-tetrahydrofolate + NAD(+) | intracellular | 1.5.1.3 | CDHC01_0737 | -
MNXR14999_i: dihydrofolate:NAD+ oxidoreductase | H(+) + NADH(2-) + folate <-> dihydrofolate(2-) + NAD(+) | intracellular | 1.5.1.3 | CDHC01_0737 | -
MNXR1561_i: 5,6,7,8-tetrahydrofolate:NADP+ oxidoreductase | H(+) + dihydrofolate(2-) + NADPH <-> NADP(+) + (6S)-5,6,7,8-tetrahydrofolate | intracellular | 1.5.1.3 | CDHC01_0737 or MetaCyc_GHQ6_760_MONOMER | -
MNXR2269_i: dihydrofolate:NADP+ oxidoreductase | H(+) + NADPH + folate <-> dihydrofolate(2-) + NADP(+) | intracellular | 1.5.1.3 | CDHC01_0737 | -
MNXR3645_i: 5-methyltetrahydrofolate:NADP+ oxidoreductase | H(+) + (6R)-5,10-methylenetetrahydrofolate + NADPH <-> 5-methyltetrahydrofolate(2-) + NADP(+) | intracellular | 1.5.1.20, 1.7.99.5 | CDHC01_1548 | -
MNXR3495_i: 5-Methyltetrahydrofolate:L-homocysteine S-methyltransferase | L-methionine zwitterion + (6S)-5,6,7,8-tetrahydrofolate <-> homocysteine zwitterion + 5-methyltetrahydrofolate(2-) | intracellular | 2.1.1.13, 2.1.1.14 | CDHC01_1188 or MetaCyc_GHQ6_1221_MONOMER | -
MNXR3644_i: 5-methyltetrahydrofolate:NAD+ oxidoreductase | H(+) + NADH(2-) + (6R)-5,10-methylenetetrahydrofolate <-> 5-methyltetrahydrofolate(2-) + NAD(+) | intracellular | 1.5.1.20 | CDHC01_1548 or MetaCyc_GHQ6_1585_MONOMER | -
MNXR8683_i: 5-methyltetrahydrofolate:ferredoxin oxidoreductase | 2 H(+) + 2 reduced ferredoxin + (6R)-5,10-methylenetetrahydrofolate <-> 2 oxidized ferredoxin + 5-methyltetrahydrofolate(2-) | intracellular | 1.5.7.1 | CDHC01_1548 or MetaCyc_GHQ6_1585_MONOMER | -
MNXR15078_i: Trimethylsulfonium:tetrahydrofolate N-methyltransferase | H(+) + 5-methyltetrahydrofolate(2-) + dimethyl sulfide <-> trimethylsulfonium + (6S)-5,6,7,8-tetrahydrofolate | intracellular | 2.1.1.19 | - | -
MNXR2551_i: 10-Formyltetrahydrofolate:5'-phosphoribosylglycinamide formyltransferase | H(+) + N(2)-formyl-N(1)-(5-phospho-D-ribosyl)glycinamide(2-) + (6S)-5,6,7,8-tetrahydrofolate <-> 10-formyltetrahydrofolate(2-) + N(1)-(5-phospho-D-ribosyl)glycinamide(1-) | intracellular | 2.1.2.2 | CDHC01_0751 or CDHC01_1953 or CDHC01_0752 or CDHC01_1182 or MetaCyc_GHQ6_774_MONOMER or MetaCyc_GHQ6_2009_MONOMER | -
MNXR588_i: 10-Formyltetrahydrofolate:5'-phosphoribosyl-5-amino-4-imidazolecarboxamide formyltransferase | 10-formyltetrahydrofolate(2-) + 5-amino-1-(5-phospho-D-ribosyl)imidazole-4-carboxamide(2-) <-> 5-formamido-1-(5-phospho-D-ribosyl)imidazole-4-carboxamide(2-) + (6S)-5,6,7,8-tetrahydrofolate | intracellular | 2.1.2.3 | CDHC01_0752 or CDHC01_0751 or CDHC01_1182 or CDHC01_1953 or MetaCyc_GHQ6_775_MONOMER | -
MNXR2619_i: 5,10-Methylenetetrahydrofolate:glycine hydroxymethyltransferase | (6R)-5,10-methylenetetrahydrofolate + H2O + glycine <-> L-serine + (6S)-5,6,7,8-tetrahydrofolate | intracellular | 2.1.2.1 | CDHC01_0839 or MetaCyc_GHQ6_864_MONOMER | -
MNXR15637_i: R04326 | H2O + N(1)-(5-phospho-D-ribosyl)glycinamide(1-) + (6R)-5,10-methenyltetrahydrofolate <-> 2 H(+) + N(2)-formyl-N(1)-(5-phospho-D-ribosyl)glycinamide(2-) + (6S)-5,6,7,8-tetrahydrofolate | intracellular | 2.1.2.2 | CDHC01_0751 or CDHC01_1953 | -
MNXR55425_i: 10-Formyltetrahydrofolate:L-methionyl-tRNA N-formyltransferase | (6S)-5,6,7,8-tetrahydrofolate + N-formylmethionyl-tRNA(fMet) <-> 10-formyltetrahydrofolate(2-) + Met-tRNA(Met) | intracellular | 2.1.2.9 | CDHC01_1250 | -
MNXR3641_i: 5,10-Methenyltetrahydrofolate 5-hydrolase (decyclizing) | H2O + (6R)-5,10-methenyltetrahydrofolate <-> H(+) + 10-formyltetrahydrofolate(2-) | intracellular | 3.5.4.9, 6.3.4.3 | CDHC01_0558 or MetaCyc_GHQ6_576_MONOMER | -
MNXR2319_i: Formate:tetrahydrofolate ligase (ADP-forming) | ATP + formate + (6S)-5,6,7,8-tetrahydrofolate <-> 10-formyltetrahydrofolate(2-) + ADP + phosphate | intracellular | 3.5.4.9, 6.3.4.3 | CDHC01_1182 or CDHC01_0751 or CDHC01_0752 or CDHC01_1953 or MetaCyc_GHQ6_1215_MONOMER | -
MNXR2317_i: 10-Formyltetrahydrofolate amidohydrolase | H2O + 10-formyltetrahydrofolate(2-) <-> H(+) + formate + (6S)-5,6,7,8-tetrahydrofolate | intracellular | 3.5.1.10 | - | -
MNXR14706_i: 5,6,7,8-tetrahydrofolate:NAD+ oxidoreductase | 2 H(+) + 2 NADH(2-) + folate <-> (6S)-5,6,7,8-tetrahydrofolate + 2 NAD(+) | intracellular | 1.5.1.3 | CDHC01_0737 | -
MNXR3643_i: 5,10-methylenetetrahydrofolate:NAD+ oxidoreductase | (6R)-5,10-methylenetetrahydrofolate + NAD(+) <-> NADH(2-) + (6R)-5,10-methenyltetrahydrofolate | intracellular | 1.5.1.15, 1.5.1.5 | CDHC01_0558 or MetaCyc_GHQ6_576_MONOMER | -
MNXR3642_i: 5,10-methylenetetrahydrofolate:NADP+ oxidoreductase | (6R)-5,10-methylenetetrahydrofolate + NADP(+) <-> (6R)-5,10-methenyltetrahydrofolate + NADPH | intracellular | 1.5.1.5 | CDHC01_0558 or MetaCyc_GHQ6_576_MONOMER | -
MNXR55443_i: 5-Formyltetrahydrofolate cyclo-ligase (ADP-forming) | H(+) + ATP + 5-Formyltetrahydrofolate <-> H(+) + (6R)-5,10-methenyltetrahydrofolate + ADP + phosphate | intracellular | 6.3.3.2 | CDHC01_0774 | -
MNXR14707_i: 5,6,7,8-tetrahydrofolate:NADP+ oxidoreductase | 2 H(+) + 2 NADPH + folate <-> 2 NADP(+) + (6S)-5,6,7,8-tetrahydrofolate | intracellular | 1.5.1.3 | CDHC01_0737 | -
MNXR14750_i: 5,10-Methylenetetrahydrofolate:D-alanine 2-hydroxymethyltransferase | D-alanine zwitterion + (6R)-5,10-methylenetetrahydrofolate + H2O <-> 2-methylserine zwitterion + (6S)-5,6,7,8-tetrahydrofolate | intracellular | 2.1.2.7 | CDHC01_0839 | -
MNXR55550_i: S-aminomethyldihydrolipoylprotein:(6S)-tetrahydrofolate aminomethyltransferase (ammonia-forming) | NH4(+) + dihydrolipoylprotein + (6R)-5,10-methylenetetrahydrofolate <-> (6S)-5,6,7,8-tetrahydrofolate + S(8)-aminomethyldihydrolipoylprotein | intracellular | 2.1.2.10 | CDHC01_0839 | -